# O-Antigen nucleotide sugar biosynthesis - Campylobacter coli OR12
KEGG pathway ccoo00541
Organism: Campylobacter coli OR12 (Prokaryotes > Bacteria > Campylobacterota > Campylobacter)
Genes are placed on KEGG's reference pathway by orthology. The organism may not use every step.
Class: Metabolism > Glycan biosynthesis and metabolism

CMP-Pse5Ac7Ac biosynthesis, UDP-GlcNAc => CMP-Pse5Ac7Ac (module M01007, complete in this genome)
(1) UDP-N-acetyl-alpha-D-glucosamine => UDP-2-acetamido-2,6-dideoxy-beta-L-arabino-hexos-4-ulose. UDP-N-acetyl-alpha-D-glucosamine <=> UDP-2-acetamido-2,6-dideoxy-beta-L-arabino-hexos-4-ulose + H2O (R09697, EC 4.2.1.115). Catalysed by UDP-N-acetylglucosamine 4,6-dehydratase: pseB (ATE51_00978).
(2) UDP-2-acetamido-2,6-dideoxy-beta-L-arabino-hexos-4-ulose => UDP-4-amino-4,6-dideoxy-N-acetyl-beta-L-altrosamine. UDP-4-amino-4,6-dideoxy-N-acetyl-beta-L-altrosamine + 2-Oxoglutarate <=> UDP-2-acetamido-2,6-dideoxy-beta-L-arabino-hexos-4-ulose + L-Glutamate (R09825, EC 2.6.1.92). Catalysed by UDP-4-amino-4,6-dideoxy-L-N-acetyl-beta-L-altrosamine transaminase: pseC (ATE51_00976).
(3) UDP-4-amino-4,6-dideoxy-N-acetyl-beta-L-altrosamine => UDP-2,4-bis(acetamido)-2,4,6-trideoxy-beta-L-altropyranose. UDP-4-amino-4,6-dideoxy-N-acetyl-beta-L-altrosamine + Acetyl-CoA <=> UDP-2,4-bis(acetamido)-2,4,6-trideoxy-beta-L-altropyranose + CoA (R09842, EC 2.3.1.202). Catalysed by UDP-4-amino-4,6-dideoxy-N-acetyl-beta-L-altrosamine N-acetyltransferase: pseH (ATE51_00938).
(4) UDP-2,4-bis(acetamido)-2,4,6-trideoxy-beta-L-altropyranose => 2,4-Bis(acetamido)-2,4,6-trideoxy-beta-L-altropyranose. UDP-2,4-bis(acetamido)-2,4,6-trideoxy-beta-L-altropyranose + H2O <=> 2,4-Bis(acetamido)-2,4,6-trideoxy-beta-L-altropyranose + UDP (R09834, EC 3.6.1.57). Catalysed by UDP-2,4-diacetamido-2,4,6-trideoxy-beta-L-altropyranose hydrolase: pseG (ATE51_00940).
(5) 2,4-Bis(acetamido)-2,4,6-trideoxy-beta-L-altropyranose => Pseudaminic acid. 2,4-Bis(acetamido)-2,4,6-trideoxy-beta-L-altropyranose + Phosphoenolpyruvate + H2O <=> Pseudaminic acid + Orthophosphate (R09841, EC 2.5.1.97). Catalysed by pseudaminic acid synthase: pseI (ATE51_00930).
(6) Pseudaminic acid => CMP-pseudaminic acid. Pseudaminic acid + CTP <=> CMP-pseudaminic acid + Diphosphate (R09843, EC 2.7.7.81). Catalysed by pseudaminic acid cytidylyltransferase: legF_3 (ATE51_00942).

ADP-LDmanHep biosynthesis, sedoheptulose-7P => ADP-LDmanHep (module M00064, complete in this genome)
(1) Sedoheptulose 7-phosphate <=> D-glycero-beta-D-manno-Heptose 7-phosphate (R05645, EC 5.3.1.28). Catalysed by D-sedoheptulose 7-phosphate isomerase: gmhA1 (ATE51_01298).
(2) D-glycero-beta-D-manno-Heptose 7-phosphate => D-glycero-beta-D-manno-Heptose 1,7-bisphosphate. ATP + D-glycero-beta-D-manno-Heptose 7-phosphate <=> ADP + D-glycero-beta-D-manno-Heptose 1,7-bisphosphate (R05646, EC 2.7.1.167). Catalysed by D-beta-D-heptose 7-phosphate kinase / D-beta-D-heptose 1-phosphate adenosyltransferase: hldE (ATE51_01296).
(3) D-glycero-beta-D-manno-Heptose 1,7-bisphosphate => D-glycero-beta-D-manno-Heptose 1-phosphate. D-glycero-beta-D-manno-Heptose 1,7-bisphosphate + H2O <=> D-glycero-beta-D-manno-Heptose 1-phosphate + Orthophosphate (R05647, EC 3.1.3.82). Catalysed by D-glycero-D-manno-heptose 1,7-bisphosphate phosphatase: gmhB (ATE51_01292).
(4) D-glycero-beta-D-manno-Heptose 1-phosphate => ADP-D-glycero-beta-D-manno-heptose. ATP + D-glycero-beta-D-manno-Heptose 1-phosphate <=> Diphosphate + ADP-D-glycero-beta-D-manno-heptose (R05644, EC 2.7.7.70). Catalysed by D-beta-D-heptose 7-phosphate kinase / D-beta-D-heptose 1-phosphate adenosyltransferase: hldE.
(5) ADP-D-glycero-beta-D-manno-heptose <=> ADP-L-glycero-beta-D-manno-heptose (R05176, EC 5.1.3.20). Catalysed by ADP-L-glycero-D-manno-heptose 6-epimerase: hldD (ATE51_01294).

CMP-KDO biosynthesis, ribulose-5P => CMP-KDO (module M00063, complete in this genome)
(1) D-Ribulose 5-phosphate <=> D-Arabinose 5-phosphate. D-Arabinose 5-phosphate <=> D-Ribulose 5-phosphate (R01530, EC 5.3.1.13). Catalysed by arabinose-5-phosphate isomerase: kdsD (ATE51_00684).
(2) D-Arabinose 5-phosphate => 3-Deoxy-D-manno-octulosonate 8-phosphate. 3-Deoxy-D-manno-octulosonate 8-phosphate + Orthophosphate <=> Phosphoenolpyruvate + D-Arabinose 5-phosphate + H2O (R03254, EC 2.5.1.55). Catalysed by 2-dehydro-3-deoxyphosphooctonate aldolase (KDO 8-P synthase): kdsA (ATE51_03446).
(3) 3-Deoxy-D-manno-octulosonate 8-phosphate => 3-Deoxy-D-manno-octulosonate. 3-Deoxy-D-manno-octulosonate 8-phosphate + H2O <=> 3-Deoxy-D-manno-octulosonate + Orthophosphate (R03350, EC 3.1.3.45). Catalysed by 3-deoxy-D-manno-octulosonate 8-phosphate phosphatase (KDO 8-P phosphatase): kdsC (ATE51_02298).
(4) 3-Deoxy-D-manno-octulosonate => CMP-3-deoxy-D-manno-octulosonate. CTP + 3-Deoxy-D-manno-octulosonate <=> Diphosphate + CMP-3-deoxy-D-manno-octulosonate (R03351, EC 2.7.7.38). Catalysed by 3-deoxy-manno-octulosonate cytidylyltransferase (CMP-KDO synthetase): kdsB (ATE51_02018).

UDP-BacNAc4NAc biosynthesis, UDP-GlcNAc => UDP-BacNAc4NAc (module M01010, complete in this genome)
(1) UDP-N-acetyl-alpha-D-glucosamine => UDP-2-acetamido-4-dehydro-2,6-dideoxyglucose. UDP-N-acetyl-alpha-D-glucosamine <=> UDP-2-acetamido-4-dehydro-2,6-dideoxyglucose + H2O (R10266, EC 4.2.1.135). Catalysed by UDP-N-acetylglucosamine 4,6-dehydratase: pglF (ATE51_01362).
(2) UDP-2-acetamido-4-dehydro-2,6-dideoxyglucose => UDP-2-acetamido-4-amino-2,4,6-trideoxy-alpha-D-glucose. UDP-2-acetamido-4-amino-2,4,6-trideoxy-alpha-D-glucose + 2-Oxoglutarate <=> UDP-2-acetamido-4-dehydro-2,6-dideoxyglucose + L-Glutamate (R04529, EC 2.6.1.34). Catalysed by UDP-N-acetylbacillosamine transaminase: pglE (ATE51_01360).
(3) UDP-2-acetamido-4-amino-2,4,6-trideoxy-alpha-D-glucose => UDP-N,N'-diacetylbacillosamine. UDP-2-acetamido-4-amino-2,4,6-trideoxy-alpha-D-glucose + Acetyl-CoA <=> UDP-N,N'-diacetylbacillosamine + CoA (R10099, EC 2.3.1.203). Catalysed by UDP-N-acetylbacillosamine N-acetyltransferase: pglD_3 (ATE51_01358).

CMP-Leg5Ac7Ac biosynthesis, UDP-BacNAc4NAc => CMP-Leg5Ac7Ac (module M01011, complete in this genome)
(1) UDP-N,N'-diacetylbacillosamine => 2,4-Diacetamido-2,4,6-trideoxy-D-mannopyranose. UDP-N,N'-diacetylbacillosamine + H2O <=> UDP + 2,4-Diacetamido-2,4,6-trideoxy-D-mannopyranose (R10187, EC 3.2.1.184). Catalysed by GDP/UDP-N,N'-diacetylbacillosamine 2-epimerase (hydrolysing): legG (ATE51_00908).
(2) 2,4-Diacetamido-2,4,6-trideoxy-D-mannopyranose => N,N'-Diacetyllegionaminate. 2,4-Diacetamido-2,4,6-trideoxy-D-mannopyranose + Phosphoenolpyruvate + H2O <=> N,N'-Diacetyllegionaminate + Orthophosphate (R10304, EC 2.5.1.101). Catalysed by N,N'-diacetyllegionaminate synthase: legI (ATE51_00910).
(3) N,N'-Diacetyllegionaminate => CMP-N,N'-diacetyllegionaminate. CTP + N,N'-Diacetyllegionaminate <=> CMP-N,N'-diacetyllegionaminate + Diphosphate (R10182, EC 2.7.7.82). Catalysed by CMP-N,N'-diacetyllegionaminic acid synthase: legF_2 (ATE51_00902).

dTDP-L-Rha biosynthesis, Glc-1P => dTDP-L-Rha (module M00793, partly present)
(1) D-Glucose 1-phosphate => dTDP-glucose. dTTP + D-Glucose 1-phosphate <=> Diphosphate + dTDP-glucose (R02328, EC 2.7.7.24). Catalysed by glucose-1-phosphate thymidylyltransferase: rmlA (ATE51_01304).
(2) dTDP-glucose => dTDP-4-oxo-6-deoxy-D-glucose. dTDP-glucose <=> dTDP-4-oxo-6-deoxy-D-glucose + H2O (R06513, EC 4.2.1.46). Catalysed by dTDP-glucose 4,6-dehydratase: rfbB (ATE51_01306).
(3) dTDP-4-oxo-6-deoxy-D-glucose => dTDP-4-dehydro-beta-L-rhamnose. Reaction R06514. No gene is listed for this step.
(4) dTDP-4-dehydro-beta-L-rhamnose => dTDP-L-rhamnose. Reaction R02777. No gene is listed for this step.

GDP-DDmanHep biosynthesis, sedoheptulose-7P => GDP-DDmanHep (module M01028, partly present)
(1) Sedoheptulose 7-phosphate <=> D-glycero-alpha-D-manno-Heptose 7-phosphate (R09769, EC 5.3.1.28). Catalysed by D-sedoheptulose 7-phosphate isomerase: gmhA1.
(2) D-glycero-alpha-D-manno-Heptose 7-phosphate => D-glycero-alpha-D-manno-Heptose 1,7-bisphosphate. Reaction R09770. No gene is listed for this step.
(3) D-glycero-alpha-D-manno-Heptose 1,7-bisphosphate => D-glycero-alpha-D-manno-Heptose 1-phosphate. D-glycero-alpha-D-manno-Heptose 1,7-bisphosphate + H2O <=> D-glycero-alpha-D-manno-Heptose 1-phosphate + Orthophosphate (R09771, EC 3.1.3.83). Catalysed by D-glycero-D-manno-heptose 1,7-bisphosphate phosphatase: gmhB.
(4) D-glycero-alpha-D-manno-Heptose 1-phosphate => GDP-D-glycero-alpha-D-manno-heptose. Reaction R09772. No gene is listed for this step.

Further reactions
UDP-2-acetamido-2-deoxy-alpha-D-ribo-hex-3-uluronate => UDP-2-acetamido-3-amino-2,3-dideoxy-alpha-D-glucuronate. UDP-2-acetamido-2-deoxy-alpha-D-ribo-hex-3-uluronate + L-Glutamate <=> UDP-2-acetamido-3-amino-2,3-dideoxy-alpha-D-glucuronate + 2-Oxoglutarate (R10141, EC 2.6.1.98). Catalysed by UDP-2-acetamido-2-deoxy-ribo-hexuluronate aminotransferase: wbpE (ATE51_03192).
D-Glucose 1-phosphate <=> UDP-glucose. UTP + D-Glucose 1-phosphate <=> Diphosphate + UDP-glucose (R00289, EC 2.7.7.9). Catalysed by UTP--glucose-1-phosphate uridylyltransferase: gtaB (ATE51_00502).
N-Acetyl-alpha-D-glucosamine 1-phosphate => UDP-N-acetyl-alpha-D-glucosamine. UTP + N-Acetyl-alpha-D-glucosamine 1-phosphate <=> Diphosphate + UDP-N-acetyl-alpha-D-glucosamine (R00416, EC 2.7.7.23). Catalysed by bifunctional UDP-N-acetylglucosamine pyrophosphorylase / glucosamine-1-phosphate N-acetyltransferase: glmU (ATE51_02000).

Modules complete in this genome
CMP-KDO biosynthesis, ribulose-5P => CMP-KDO (M00063)
ADP-LDmanHep biosynthesis, sedoheptulose-7P => ADP-LDmanHep (M00064)
CMP-Pse5Ac7Ac biosynthesis, UDP-GlcNAc => CMP-Pse5Ac7Ac (M01007)
UDP-BacNAc4NAc biosynthesis, UDP-GlcNAc => UDP-BacNAc4NAc (M01010)
CMP-Leg5Ac7Ac biosynthesis, UDP-BacNAc4NAc => CMP-Leg5Ac7Ac (M01011)
